A KEGG organism pathway
Organism: Pseudomonas sp. Stari2 (Prokaryotes > Bacteria > other Gammaproteobacteria > Pseudomonas)
The steps and any description are KEGG's general ones. This genome's genes are matched to them by orthology.
Only part of this genome's gene assignments is listed here.

Interactions and regulation (reference wiring, genes placed by orthology)
  tusB activates tusC.
  NH234_08130 [tusA] activates tusD.
  tusD activates tusC.

Genes
  mnmA (NH234_19100): tRNA-uridine 2-sulfurtransferase [K00566; EC 2.8.1.13]
  rhdA (NH234_03460): thiosulfate sulfurtransferase [K01011; EC 2.8.1.1, 2.8.1.2]
  NH234_28120: thiosulfate/3-mercaptopyruvate sulfurtransferase [K01011; EC 2.8.1.1, 2.8.1.2]
  thiI (NH234_02650): tRNA uracil 4-sulfurtransferase [K03151; EC 2.8.1.4]
  thiS (NH234_28060): sulfur carrier protein [K03154]
  moaE (NH234_05860): molybdopterin synthase catalytic subunit [K03635; EC 2.8.1.12]
  moaE (NH234_12425): molybdopterin synthase catalytic subunit [K03635; EC 2.8.1.12]
  moaC (NH234_05850): cyclic pyranopterin monophosphate synthase [K03637; EC 4.6.1.17]
  moaC (NH234_12435): cyclic pyranopterin monophosphate synthase [K03637; EC 4.6.1.17]
  moaB (NH234_12450): molybdopterin adenylyltransferase [K03638; EC 2.7.7.75]
  moaB (NH234_21035): molybdopterin adenylyltransferase [K03638; EC 2.7.7.75]
  NH234_08130: sulfurtransferase TusA family protein [K04085; EC 2.8.1.-]
  tusD (NH234_18995): tRNA 2-thiouridine synthesizing protein D [K07235; EC 2.8.1.-]
  tusC (NH234_19000): tRNA 2-thiouridine synthesizing protein C [K07236]
  tusB (NH234_19005): tRNA 2-thiouridine synthesizing protein B [K07237]

The pathway described above: Sulfur relay system - Pseudomonas sp. Stari2
KEGG pathway psdt04122
Class: Genetic Information Processing > Folding, sorting and degradation
